methylaspartate cycle in Veillonella parvula DSM 2008
Subsystem of Generated by homology with MetaCyc database (JunGeng/Microbiota-D3), a genome-scale metabolic model of Veillonella parvula DSM 2008. It holds 5 reactions and 8 genes.

1. glutamate dehydrogenase (NAD-dependent);NAD-dependent glutamate dehydrogenase, EC 1.4.1.2
   L-glutamate + NAD+ + H2O → 2-oxoglutarate + ammonium + NADH + H+  (system)
   Genes: CKV63_RS08000

2. fumarase;fumarate hydratase;fumarase C;fumarase A;fumarase B, EC 4.2.1.2
   (S)-malate ⇌ fumarate + H2O  (system)
   Genes: CKV63_RS07875 or CKV63_RS08535

3. succinate dehydrogenase (quinone), EC 1.3.5.1
   ETR-Quinones + succinate → ETR-Quinols + fumarate  (system)
   Genes: CKV63_RS08785

4. propionyl-CoA carboxylase;propionyl CoA carboxylase, EC 6.4.1.3
   ATP + hydrogencarbonate + propanoyl-CoA ⇌ ADP + (S)-methylmalonyl-CoA + H+ + phosphate  (system)
   Genes: mmdA

5. methylmalonyl-CoA mutase, EC 5.4.99.2
   (R)-methylmalonyl-CoA ⇌ succinyl-CoA  (system)
   Genes: scpA or CKV63_RS06350 or CKV63_RS09075